AGORA 1.03 Staphylococcus sciuri subsp. sciuri Z8: Sulfur metabolism
Organism: Staphylococcus sciuri subsp. sciuri Z8
3 reactions and 8 genes.

- 2 Reduced glutathione + thiosulfate(2-) ⇌ Oxidized glutathione + Hydrogen sulfide + Sulfite in the cytosol. Thiosulfate thiol sulfurtransferase, encoded by g.244081.CDS.1937 or g.244081.CDS.211 or g.244081.CDS.2296.
- H2O + Phosphoadenosine phosphosulfate + Reduced thioredoxin → AMP + 2 H+ + phosphate + Sulfite + Oxidized thioredoxin in the cytosol. AMP,sulfite:thioredoxin-disulfide oxidoreductase(adenosine-5-phosphosulfate-forming), encoded by g.244081.CDS.2303 and g.244081.CDS.2303.
- H+ + NADPH + Oxidized thioredoxin ⇌ NADP+ + Reduced thioredoxin in the cytosol. Thioredoxin reductase (EC 1.8.1.9), encoded by g.244081.CDS.26 or g.244081.CDS.2032 or g.244081.CDS.590 or g.244081.CDS.223.

Genes: g.244081.CDS.2303, g.244081.CDS.26, g.244081.CDS.2032, g.244081.CDS.590, g.244081.CDS.223, g.244081.CDS.1937, g.244081.CDS.211, g.244081.CDS.2296